One subsystem of LF82 (PaulineGHG/aucomana), a genome-scale metabolic model of an organism or community that the file does not name: 3 reactions and 7 genes.

1. CDP-diacylglycerol--glycerol-3-phosphate 3-phosphatidyltransferase
   a CDP-diacylglycerol + sn-glycerol 3-phosphate => CMP + 1-(3-sn-phosphatidyl)-sn-glycerol 3-phosphate + H+  (cytosol)
   Genes: (LF82_3589) or (LF82_3552) or (LF82_1635)

2. Phosphatidylglycerophosphatase B
   1-(3-sn-phosphatidyl)-sn-glycerol 3-phosphate + H2O => an L-1-phosphatidyl-sn-glycerol + phosphate  (cytosol)
   Genes: (LF82_1634) or (LF82_1633) or (LF82_3022)

3. CARDIOLIPSYN-RXN
   2 an L-1-phosphatidyl-sn-glycerol => a cardiolipin + glycerol  (cytosol)
   Genes: LF82_0322

Genes: LF82_0322, LF82_1634, LF82_1633, LF82_3022, LF82_3589, LF82_3552, LF82_1635

Subsystem: cardiolipin biosynthesis I